bin4.mdl (vicru93/Community-scale-metabolic-modelling-in-AD): Glycerophospholipid metabolism
Organism: an organism or community that the file does not name
71 reactions and 12 genes.
The model file names no subsystems; reactions are grouped by the subsystem or pathway that their identifiers have in BiGG, VMH, KEGG or MetaCyc, so a group may be only a fragment of its pathway.

reaction | equation | compartment | EC | gene rule | PMID
Lysophospholipase L1 (2-acylglycerophosphoethanolamine, n-C16:1) (periplasm) | H2O + 1-Acyl-sn-glycero-3-phosphoethanolamine hexadec-9-enoyl ⇌ H+ + Glycerophosphoethanolamine + hexadecenoate | cytosol | 3.1.1.5 | bin4_IDBA_re-assembly_contigs.fa_assembly.RAST.CDS.891 | -
Lysophospholipase L2 (2-acylglycerophosphoethanolamine, n-C12:0) | H2O + 2-Acyl-sn-glycero-3-phosphoethanolamine dodecanoyl ⇌ H+ + Glycerophosphoethanolamine + ddca | cytosol | 3.1.1.5 | bin4_IDBA_re-assembly_contigs.fa_assembly.RAST.CDS.891 | -
Lysophospholipase L1 (2-acylglycerophosphoethanolamine, n-C18:1) (periplasm) | H2O + L-2-Lysophosphatidylethanolamine ⇌ H+ + Glycerophosphoethanolamine + octadecenoate | cytosol | 3.1.1.5 | bin4_IDBA_re-assembly_contigs.fa_assembly.RAST.CDS.891 | -
Lysophospholipase L2 (2-acylglycerophosphoethanolamine, n-C16:0) | H2O + 2-Acyl-sn-glycero-3-phosphoethanolamine (n-C16:0) ⇌ H+ + Palmitate + Glycerophosphoethanolamine | cytosol | 3.1.1.5 | bin4_IDBA_re-assembly_contigs.fa_assembly.RAST.CDS.891 | -
Lysophospholipase L1 (2-acylglycerophosphotidate, n-C16:0) (periplasm) | H2O + 1-hexadecanoyl-sn-glycerol 3-phosphate ⇌ 2 H+ + Glycerol-3-phosphate + Palmitate | cytosol | 3.1.1.5 | bin4_IDBA_re-assembly_contigs.fa_assembly.RAST.CDS.891 | -
Lysophospholipase L2 (2-acylglycerophosphotidate, n-C12:0) | H2O + 2-dodecanoyl-sn-glycerol 3-phosphate ⇌ 2 H+ + Glycerol-3-phosphate + ddca | cytosol | 3.1.1.5 | bin4_IDBA_re-assembly_contigs.fa_assembly.RAST.CDS.891 | -
Lysophospholipase L1 (2-acylglycerophosphotidate, n-C12:0) (periplasm) | H2O + 1-dodecanoyl-sn-glycerol 3-phosphate ⇌ H+ + Glycerol-3-phosphate + ddca | cytosol | 3.1.1.5 | bin4_IDBA_re-assembly_contigs.fa_assembly.RAST.CDS.891 | -
Lysophospholipase L2 (2-acylglycerophosphotidate, n-C18:1) | H2O + 2-octadec-11-enoyl-sn-glycerol 3-phosphate ⇌ 2 H+ + Glycerol-3-phosphate + octadecenoate | cytosol | 3.1.1.5 | bin4_IDBA_re-assembly_contigs.fa_assembly.RAST.CDS.891 | -
Lysophospholipase L1 (2-acylglycerophosphotidate, n-C18:1) (periplasm) | H2O + 1-octadec-11-enoyl-sn-glycerol 3-phosphate ⇌ 2 H+ + Glycerol-3-phosphate + octadecenoate | cytosol | 3.1.1.5 | bin4_IDBA_re-assembly_contigs.fa_assembly.RAST.CDS.891 | -
Phosphatidylglycerol synthase (n-C16:0) | Glycerol-3-phosphate + CDP-1,2-dihexadecanoylglycerol ⇌ CMP + Phosphatidylglycerophosphate dihexadecanoyl | cytosol | 2.7.8.5 | bin4_IDBA_re-assembly_contigs.fa_assembly.RAST.CDS.830 and bin4_IDBA_re-assembly_contigs.fa_assembly.RAST.CDS.830_mRNA | -
Phosphatidylglycerol synthase (n-C18:1) | Glycerol-3-phosphate + CDP-1,2-dioctadec-11-enoylglycerol ⇌ CMP + Phosphatidylglycerophosphate dioctadec-11-enoyl | cytosol | 2.7.8.5 | bin4_IDBA_re-assembly_contigs.fa_assembly.RAST.CDS.830 and bin4_IDBA_re-assembly_contigs.fa_assembly.RAST.CDS.830_mRNA | -
Lysophospholipase L2 (2-acylglycerophosphotidate, n-C18:0) | H2O + 2-octadecanoyl-sn-glycerol 3-phosphate ⇌ 2 H+ + Glycerol-3-phosphate + ocdca | cytosol | 3.1.1.5 | bin4_IDBA_re-assembly_contigs.fa_assembly.RAST.CDS.891 | -
Lysophospholipase L1 (2-acylglycerophosphotidate, n-C18:0) (periplasm) | H2O + 1-octadecanoyl-sn-glycerol 3-phosphate ⇌ H+ + Glycerol-3-phosphate + ocdca | cytosol | 3.1.1.5 | bin4_IDBA_re-assembly_contigs.fa_assembly.RAST.CDS.891 | -
Lysophospholipase L2 (2-acylglycerophosphotidate, n-C16:1) | H2O + 2-hexadec-9-enoyl-sn-glycerol 3-phosphate ⇌ 2 H+ + Glycerol-3-phosphate + hexadecenoate | cytosol | 3.1.1.5 | bin4_IDBA_re-assembly_contigs.fa_assembly.RAST.CDS.891 | -
glycerol-3-phosphate acyltransferase (C12:0) | Glycerol-3-phosphate + Dodecanoyl-ACP → ACP + 1-dodecanoyl-sn-glycerol 3-phosphate | cytosol | 2.3.1.15 | bin4_IDBA_re-assembly_contigs.fa_assembly.RAST.CDS.371 and bin4_IDBA_re-assembly_contigs.fa_assembly.RAST.CDS.371_mRNA | -
Phosphatidylglycerol synthase (n-C18:0) | Glycerol-3-phosphate + CDP-1,2-dioctadecanoylglycerol ⇌ CMP + Phosphatidylglycerophosphate dioctadecanoyl | cytosol | 2.7.8.5 | bin4_IDBA_re-assembly_contigs.fa_assembly.RAST.CDS.830 and bin4_IDBA_re-assembly_contigs.fa_assembly.RAST.CDS.830_mRNA | -
phosphatidylglycerol phosphate phosphatase (n-C18:0) | H2O + Phosphatidylglycerophosphate dioctadecanoyl → Phosphate + H+ + Phosphatidylglycerol dioctadecanoyl | cytosol | 3.1.3.27 | - | -
Lysophospholipase L2 (2-acylglycerophosphotidate, n-C16:0) | H2O + 2-hexadecanoyl-sn-glycerol 3-phosphate ⇌ 2 H+ + Glycerol-3-phosphate + Palmitate | cytosol | 3.1.1.5 | bin4_IDBA_re-assembly_contigs.fa_assembly.RAST.CDS.891 | -
Phosphatidylglycerol synthase (n-C14:1) | Glycerol-3-phosphate + CDP-1,2-ditetradec-7-enoylglycerol ⇌ CMP + Phosphatidylglycerophosphate ditetradec-7-enoyl | cytosol | 2.7.8.5 | bin4_IDBA_re-assembly_contigs.fa_assembly.RAST.CDS.830 and bin4_IDBA_re-assembly_contigs.fa_assembly.RAST.CDS.830_mRNA | -
Lysophospholipase L2 (2-acylglycerophosphotidate, n-C14:0) | H2O + 2-tetradecanoyl-sn-glycerol 3-phosphate ⇌ 2 H+ + Glycerol-3-phosphate + Myristic acid | cytosol | 3.1.1.5 | bin4_IDBA_re-assembly_contigs.fa_assembly.RAST.CDS.891 | -
Glycerophosphodiester phosphodiesterase (Glycerophosphoserine) | H2O + Glycerophosphoserine ⇌ L-Serine + H+ + Glycerol-3-phosphate | cytosol | 3.1.4.46 | bin4_IDBA_re-assembly_contigs.fa_assembly.RAST.CDS.1863_mRNA and bin4_IDBA_re-assembly_contigs.fa_assembly.RAST.CDS.1876_mRNA and bin4_IDBA_re-assembly_contigs.fa_assembly.RAST.CDS.1863 and bin4_IDBA_re-assembly_contigs.fa_assembly.RAST.CDS.725 and bin4_IDBA_re-assembly_contigs.fa_assembly.RAST.CDS.1876 and bin4_IDBA_re-assembly_contigs.fa_assembly.RAST.CDS.725_mRNA | -
Phosphatidylserine syntase (n-C18:0) | L-Serine + CDP-1,2-dioctadecanoylglycerol → CMP + 2 H+ + phosphatidylserine dioctadecanoyl | cytosol | 2.7.8.8 | - | -
Phosphatidylserine decarboxylase (n-C18:0) | phosphatidylserine dioctadecanoyl + 2 H+ → CO2 + phosphatidylethanolamine dioctadecanoyl | cytosol | 4.1.1.65 | - | -
glycerol-3-phosphate acyltransferase (C14:1) | 2 H+ + Glycerol-3-phosphate + Tetradecenoyl-ACP → ACP + 1-tetradec-7-enoyl-sn-glycerol 3-phosphate | cytosol | 2.3.1.15 | bin4_IDBA_re-assembly_contigs.fa_assembly.RAST.CDS.371 and bin4_IDBA_re-assembly_contigs.fa_assembly.RAST.CDS.371_mRNA | -
Lysophospholipase L1 (2-acylglycerophosphotidate, n-C14:1) (periplasm) | H2O + 1-tetradec-7-enoyl-sn-glycerol 3-phosphate → 2 H+ + Glycerol-3-phosphate + tetradecenoate | cytosol | 3.1.1.5 | bin4_IDBA_re-assembly_contigs.fa_assembly.RAST.CDS.891 | -
Phosphatidylglycerol synthase (n-C14:0) | Glycerol-3-phosphate + CDP-1,2-ditetradecanoylglycerol ⇌ CMP + Phosphatidylglycerophosphate ditetradecanoyl | cytosol | 2.7.8.5 | bin4_IDBA_re-assembly_contigs.fa_assembly.RAST.CDS.830 and bin4_IDBA_re-assembly_contigs.fa_assembly.RAST.CDS.830_mRNA | -
glycerol-3-phosphate acyltransferase (C16:0) | 2 H+ + Glycerol-3-phosphate + Palmitoyl-ACP → ACP + 1-hexadecanoyl-sn-glycerol 3-phosphate | cytosol | 2.3.1.15 | bin4_IDBA_re-assembly_contigs.fa_assembly.RAST.CDS.371 and bin4_IDBA_re-assembly_contigs.fa_assembly.RAST.CDS.371_mRNA | -
Lysophospholipase L1 (2-acylglycerophosphotidate, n-C16:1) (periplasm) | H2O + 1-hexadec-9-enoyl-sn-glycerol 3-phosphate ⇌ 2 H+ + Glycerol-3-phosphate + hexadecenoate | cytosol | 3.1.1.5 | bin4_IDBA_re-assembly_contigs.fa_assembly.RAST.CDS.891 | -
Lysophospholipase L1 (2-acylglycerophosphotidate, n-C14:0) (periplasm) | H2O + 1-tetradecanoyl-sn-glycerol 3-phosphate ⇌ H+ + Glycerol-3-phosphate + Myristic acid | cytosol | 3.1.1.5 | bin4_IDBA_re-assembly_contigs.fa_assembly.RAST.CDS.891 | -
Phosphatidylglycerol synthase (n-C12:0) | Glycerol-3-phosphate + CDP-1,2-didodecanoylglycerol ⇌ CMP + Phosphatidylglycerophosphate didodecanoyl | cytosol | 2.7.8.5 | bin4_IDBA_re-assembly_contigs.fa_assembly.RAST.CDS.830 and bin4_IDBA_re-assembly_contigs.fa_assembly.RAST.CDS.830_mRNA | -
Phosphatidylglycerol synthase (n-C16:1) | Glycerol-3-phosphate + CDP-1,2-dihexadec-9-enoylglycerol ⇌ CMP + Phosphatidylglycerophosphate dihexadec-9-enoyl | cytosol | 2.7.8.5 | bin4_IDBA_re-assembly_contigs.fa_assembly.RAST.CDS.830 and bin4_IDBA_re-assembly_contigs.fa_assembly.RAST.CDS.830_mRNA | -
glycerol-3-phosphate acyltransferase (C18:0) | H+ + Glycerol-3-phosphate + Octadecanoyl-ACP → ACP + 1-octadecanoyl-sn-glycerol 3-phosphate | cytosol | 2.3.1.15 | - | -
1-octadecanoyl-sn-glycerol 3-phosphate O-acyltransferase (n-C18:0) | 2 H+ + Octadecanoyl-ACP + 1-octadecanoyl-sn-glycerol 3-phosphate → ACP + 1,2-dioctadecanoyl-sn-glycerol 3-phosphate | cytosol | 2.3.1.51 | - | -
CDP-diacylglycerol synthetase (n-C18:0) | 1,2-dioctadecanoyl-sn-glycerol 3-phosphate + CTP → PPi + H+ + CDP-1,2-dioctadecanoylglycerol | cytosol | 2.7.7.41 | - | -
Lysophospholipase L2 (2-acylglycerophosphoethanolamine, n-C14:0) | H2O + 2-Acyl-sn-glycero-3-phosphoethanolamine tetradecanoyl ⇌ H+ + Glycerophosphoethanolamine + Myristic acid | cytosol | 3.1.1.5 | bin4_IDBA_re-assembly_contigs.fa_assembly.RAST.CDS.891 | -
Lysophospholipase L2 (2-acylglycerophosphoethanolamine, n-C18:1) | H2O + 2-Acyl-sn-glycero-3-phosphoethanolamine octadec-11-enoyl ⇌ H+ + Glycerophosphoethanolamine + octadecenoate | cytosol | 3.1.1.5 | bin4_IDBA_re-assembly_contigs.fa_assembly.RAST.CDS.891 | -
Lysophospholipase L2 (2-acylglycerophosphoethanolamine, n-C18:0) | H2O + 2-Acyl-sn-glycero-3-phosphoethanolamine (n-C18:0) ⇌ H+ + Glycerophosphoethanolamine + ocdca | cytosol | 3.1.1.5 | bin4_IDBA_re-assembly_contigs.fa_assembly.RAST.CDS.891 | -
Lysophospholipase L1 (2-acylglycerophosphoethanolamine, n-C14:0) (periplasm) | H2O + 1-Acyl-sn-glycero-3-phosphoethanolamine tetradecanoyl ⇌ H+ + Glycerophosphoethanolamine + Myristic acid | cytosol | 3.1.1.5 | bin4_IDBA_re-assembly_contigs.fa_assembly.RAST.CDS.891 | -
Lysophospholipase L1 (2-acylglycerophosphoethanolamine, n-C12:0) (periplasm) | H2O + 1-Acyl-sn-glycero-3-phosphoethanolamine dodecanoyl ⇌ H+ + Glycerophosphoethanolamine + ddca | cytosol | 3.1.1.5 | bin4_IDBA_re-assembly_contigs.fa_assembly.RAST.CDS.891 | -
sn-Glycero-3-phosphoethanolamine glycerophosphohydrolase | H2O + Glycerophosphoethanolamine → H+ + Glycerol-3-phosphate + Aminoethanol | cytosol | 3.1.4.2, 3.1.4.46 | bin4_IDBA_re-assembly_contigs.fa_assembly.RAST.CDS.1863_mRNA and bin4_IDBA_re-assembly_contigs.fa_assembly.RAST.CDS.1876_mRNA and bin4_IDBA_re-assembly_contigs.fa_assembly.RAST.CDS.1863 and bin4_IDBA_re-assembly_contigs.fa_assembly.RAST.CDS.725 and bin4_IDBA_re-assembly_contigs.fa_assembly.RAST.CDS.1876 and bin4_IDBA_re-assembly_contigs.fa_assembly.RAST.CDS.725_mRNA | -
Lysophospholipase L1 (2-acylglycerophosphoethanolamine, n-C16:0) (periplasm) | H2O + 1-Acyl-sn-glycero-3-phosphoethanolamine hexadecanoyl ⇌ H+ + Palmitate + Glycerophosphoethanolamine | cytosol | 3.1.1.5 | bin4_IDBA_re-assembly_contigs.fa_assembly.RAST.CDS.891 | -
2-acyl-glycerophospho-glycerol acyltransferase (n-C16:0) | ATP + Palmitate + 2-Acyl-sn-glycero-3-phosphoglycerol hexadecanoyl → PPi + AMP + H+ + Phosphatidylglycerol dihexadecanoyl | cytosol | 2.3.1.40 | bin4_IDBA_re-assembly_contigs.fa_assembly.RAST.CDS.286 | -
2-acyl-glycerophospho-ethanolamine acyltransferase (n-C16:0) | ATP + Palmitate + 2-Acyl-sn-glycero-3-phosphoethanolamine (n-C16:0) → PPi + AMP + H+ + phosphatidylethanolamine dihexadecanoyl | cytosol | 2.3.1.40 | bin4_IDBA_re-assembly_contigs.fa_assembly.RAST.CDS.286 | -
Lysophospholipase L1 (2-acylglycerophosphoglycerol, n-C16:0) (periplasm) | H2O + 1-Acyl-sn-glycero-3-phosphoglycerol hexadecanoyl ⇌ H+ + Palmitate + Glycerophosphoglycerol | cytosol | 3.1.1.5 | bin4_IDBA_re-assembly_contigs.fa_assembly.RAST.CDS.891 | -
Lysophospholipase L2 (2-acylglycerophosphoglycerol, n-C16:0) | H2O + 2-Acyl-sn-glycero-3-phosphoglycerol hexadecanoyl ⇌ H+ + Palmitate + Glycerophosphoglycerol | cytosol | 3.1.1.5 | bin4_IDBA_re-assembly_contigs.fa_assembly.RAST.CDS.891 | -
Glycerophosphodiester phosphodiesterase (Glycerophosphoglycerol) | H2O + Glycerophosphoglycerol → H+ + Glycerol-3-phosphate + Glycerol | cytosol | 3.1.4.46 | bin4_IDBA_re-assembly_contigs.fa_assembly.RAST.CDS.1863_mRNA and bin4_IDBA_re-assembly_contigs.fa_assembly.RAST.CDS.1876_mRNA and bin4_IDBA_re-assembly_contigs.fa_assembly.RAST.CDS.1863 and bin4_IDBA_re-assembly_contigs.fa_assembly.RAST.CDS.725 and bin4_IDBA_re-assembly_contigs.fa_assembly.RAST.CDS.1876 and bin4_IDBA_re-assembly_contigs.fa_assembly.RAST.CDS.725_mRNA | -
Lysophospholipase L1 (2-acylglycerophosphoglycerol, n-C16:1) (periplasm) | H2O + 1-Acyl-sn-glycero-3-phosphoglycerol hexadec-9-enoyl ⇌ H+ + Glycerophosphoglycerol + hexadecenoate | cytosol | 3.1.1.5 | bin4_IDBA_re-assembly_contigs.fa_assembly.RAST.CDS.891 | -
Lysophospholipase L2 (2-acylglycerophosphoglycerol, n-C12:0) | H2O + 2-Acyl-sn-glycero-3-phosphoglycerol dodecanoyl ⇌ H+ + ddca + Glycerophosphoglycerol | cytosol | 3.1.1.5 | bin4_IDBA_re-assembly_contigs.fa_assembly.RAST.CDS.891 | -
Lysophospholipase L1 (2-acylglycerophosphoglycerol, n-C12:0) (periplasm) | H2O + 1-Acyl-sn-glycero-3-phosphoglycerol dodecanoyl ⇌ H+ + ddca + Glycerophosphoglycerol | cytosol | 3.1.1.5 | bin4_IDBA_re-assembly_contigs.fa_assembly.RAST.CDS.891 | -
Lysophospholipase L1 (2-acylglycerophosphoglycerol, n-C18:0) (periplasm) | H2O + 1-Acyl-sn-glycero-3-phosphoglycerol octadecanoyl ⇌ H+ + ocdca + Glycerophosphoglycerol | cytosol | 3.1.1.5 | bin4_IDBA_re-assembly_contigs.fa_assembly.RAST.CDS.891 | -
2-acyl-glycerophospho-ethanolamine acyltransferase (n-C18:0) | ATP + ocdca + 2-Acyl-sn-glycero-3-phosphoethanolamine (n-C18:0) → PPi + AMP + H+ + phosphatidylethanolamine dioctadecanoyl | cytosol | 2.3.1.40 | bin4_IDBA_re-assembly_contigs.fa_assembly.RAST.CDS.286 | -
2-acyl-glycerophospho-glycerol acyltransferase (n-C18:0) | ATP + ocdca + 2-Acyl-sn-glycero-3-phosphoglycerol octadecanoyl → PPi + AMP + H+ + Phosphatidylglycerol dioctadecanoyl | cytosol | 2.3.1.40 | bin4_IDBA_re-assembly_contigs.fa_assembly.RAST.CDS.286 | -
Lysophospholipase L2 (2-acylglycerophosphoglycerol, n-C18:0) | H2O + 2-Acyl-sn-glycero-3-phosphoglycerol octadecanoyl ⇌ H+ + ocdca + Glycerophosphoglycerol | cytosol | 3.1.1.5 | bin4_IDBA_re-assembly_contigs.fa_assembly.RAST.CDS.891 | -
Lysophospholipase L1 (2-acylglycerophosphoglycerol, n-C14:1) (periplasm) | H2O + 1-Acyl-sn-glycero-3-phosphoglycerol tetradec-7-enoyl ⇌ H+ + Glycerophosphoglycerol + tetradecenoate | cytosol | 3.1.1.5 | bin4_IDBA_re-assembly_contigs.fa_assembly.RAST.CDS.891 | -
Lysophospholipase L2 (2-acylglycerophosphoglycerol, n-C14:0) | H2O + 2-Acyl-sn-glycero-3-phosphoglycerol tetradecanoyl ⇌ H+ + Glycerophosphoglycerol + Myristic acid | cytosol | 3.1.1.5 | bin4_IDBA_re-assembly_contigs.fa_assembly.RAST.CDS.891 | -
Lysophospholipase L2 (2-acylglycerophosphoglycerol, n-C18:1) | H2O + 2-Acyl-sn-glycero-3-phosphoglycerol octadec-11-enoyl ⇌ H+ + Glycerophosphoglycerol + octadecenoate | cytosol | 3.1.1.5 | bin4_IDBA_re-assembly_contigs.fa_assembly.RAST.CDS.891 | -
Lysophospholipase L1 (2-acylglycerophosphoglycerol, n-C14:0) (periplasm) | H2O + 1-Acyl-sn-glycero-3-phosphoglycerol tetradecanoyl ⇌ H+ + Glycerophosphoglycerol + Myristic acid | cytosol | 3.1.1.5 | bin4_IDBA_re-assembly_contigs.fa_assembly.RAST.CDS.891 | -
Lysophospholipase L1 (2-acylglycerophosphoglycerol, n-C18:1) (periplasm) | H2O + 1-Acyl-sn-glycero-3-phosphoglycerol octadec-11-enoyl ⇌ H+ + Glycerophosphoglycerol + octadecenoate | cytosol | 3.1.1.5 | bin4_IDBA_re-assembly_contigs.fa_assembly.RAST.CDS.891 | -
Lysophospholipase L2 (2-acylglycerophosphoglycerol, n-C16:1) | H2O + 2-Acyl-sn-glycero-3-phosphoglycerol hexadec-9-enoyl ⇌ H+ + Glycerophosphoglycerol + hexadecenoate | cytosol | 3.1.1.5 | bin4_IDBA_re-assembly_contigs.fa_assembly.RAST.CDS.891 | -
2-acyl-glycerophospho-glycerol acyltransferase (n-C16:1) | ATP + hexadecenoate + 2-Acyl-sn-glycero-3-phosphoglycerol hexadec-9-enoyl → PPi + AMP + H+ + Phosphatidylglycerol dihexadec-9-enoyl | cytosol | 2.3.1.40 | bin4_IDBA_re-assembly_contigs.fa_assembly.RAST.CDS.286 | -
Lysophospholipase L2 (2-acylglycerophosphoethanolamine, n-C16:1) | H2O + 2-Acyl-sn-glycero-3-phosphoethanolamine hexadec-9-enoyl ⇌ H+ + Glycerophosphoethanolamine + hexadecenoate | cytosol | 3.1.1.5 | bin4_IDBA_re-assembly_contigs.fa_assembly.RAST.CDS.891 | -
Lysophospholipase L1 (2-acylglycerophosphoethanolamine, n-C14:1) (periplasm) | H2O + 1-Acyl-sn-glycero-3-phosphoethanolamine tetradec-7-enoyl ⇌ H+ + Glycerophosphoethanolamine + tetradecenoate | cytosol | 3.1.1.5 | bin4_IDBA_re-assembly_contigs.fa_assembly.RAST.CDS.891 | -
2-acyl-glycerophospho-ethanolamine acyltransferase (n-C14:1) | ATP + tetradecenoate + 2-Acyl-sn-glycero-3-phosphoethanolamine tetradec-7-enoyl → PPi + AMP + H+ + phosphatidylethanolamine ditetradec-7-enoyl | cytosol | 2.3.1.40 | bin4_IDBA_re-assembly_contigs.fa_assembly.RAST.CDS.286 | -
2-acyl-glycerophospho-glycerol acyltransferase (n-C18:1) | ATP + octadecenoate + 2-Acyl-sn-glycero-3-phosphoglycerol octadec-11-enoyl → PPi + AMP + H+ + Phosphatidylglycerol dioctadec-11-enoyl | cytosol | 2.3.1.40 | bin4_IDBA_re-assembly_contigs.fa_assembly.RAST.CDS.286 | -
2-acyl-glycerophospho-ethanolamine acyltransferase (n-C18:1) | ATP + octadecenoate + 2-Acyl-sn-glycero-3-phosphoethanolamine octadec-11-enoyl → PPi + AMP + H+ + phosphatidylethanolamine dioctadec-11-enoyl | cytosol | 2.3.1.40 | bin4_IDBA_re-assembly_contigs.fa_assembly.RAST.CDS.286 | -
sn-Glycero-3-phosphocholine glycerophosphohydrolase | H2O + Glycerophosphocholine → H+ + Glycerol-3-phosphate + Choline | cytosol | 3.1.4.2, 3.1.4.46 | bin4_IDBA_re-assembly_contigs.fa_assembly.RAST.CDS.1863_mRNA and bin4_IDBA_re-assembly_contigs.fa_assembly.RAST.CDS.1876_mRNA and bin4_IDBA_re-assembly_contigs.fa_assembly.RAST.CDS.1863 and bin4_IDBA_re-assembly_contigs.fa_assembly.RAST.CDS.725 and bin4_IDBA_re-assembly_contigs.fa_assembly.RAST.CDS.1876 and bin4_IDBA_re-assembly_contigs.fa_assembly.RAST.CDS.725_mRNA | -
Lysophospholipase L2 (2-acylglycerophosphoglycerol, n-C14:1) | H2O + 2-Acyl-sn-glycero-3-phosphoglycerol tetradec-7-enoyl → H+ + Glycerophosphoglycerol + tetradecenoate | cytosol | 3.1.1.5 | bin4_IDBA_re-assembly_contigs.fa_assembly.RAST.CDS.891 | -
Lysophospholipase L2 (2-acylglycerophosphoethanolamine, n-C14:1) | H2O + 2-Acyl-sn-glycero-3-phosphoethanolamine tetradec-7-enoyl → H+ + Glycerophosphoethanolamine + tetradecenoate | cytosol | 3.1.1.5 | bin4_IDBA_re-assembly_contigs.fa_assembly.RAST.CDS.891 | -
Lysophospholipase L1 (2-acylglycerophosphoethanolamine, n-C18:0) (periplasm) | H2O + H+ + L-2-Lysophosphatidylethanolamine → Glycerophosphoethanolamine + ocdca | cytosol | 3.1.1.5 | bin4_IDBA_re-assembly_contigs.fa_assembly.RAST.CDS.891 | -
Lysophospholipase L2 (2-acylglycerophosphotidate, n-C14:1) | H2O + 2-tetradec-7-enoyl-sn-glycerol 3-phosphate → 2 H+ + Glycerol-3-phosphate + tetradecenoate | cytosol | 3.1.1.5 | bin4_IDBA_re-assembly_contigs.fa_assembly.RAST.CDS.891 | -
sn-Glycerol-3-phosphate:NAD+ 2-oxidoreductase | NADH + H+ + Glycerone-phosphate → NAD + Glycerol-3-phosphate | cytosol | 1.1.1.8, 1.1.1.94 | - | -

Genes: bin4_IDBA_re-assembly_contigs.fa_assembly.RAST.CDS.286, bin4_IDBA_re-assembly_contigs.fa_assembly.RAST.CDS.891, bin4_IDBA_re-assembly_contigs.fa_assembly.RAST.CDS.1863_mRNA, bin4_IDBA_re-assembly_contigs.fa_assembly.RAST.CDS.1876_mRNA, bin4_IDBA_re-assembly_contigs.fa_assembly.RAST.CDS.1863, bin4_IDBA_re-assembly_contigs.fa_assembly.RAST.CDS.725, bin4_IDBA_re-assembly_contigs.fa_assembly.RAST.CDS.1876, bin4_IDBA_re-assembly_contigs.fa_assembly.RAST.CDS.725_mRNA, bin4_IDBA_re-assembly_contigs.fa_assembly.RAST.CDS.830, bin4_IDBA_re-assembly_contigs.fa_assembly.RAST.CDS.830_mRNA, bin4_IDBA_re-assembly_contigs.fa_assembly.RAST.CDS.371, bin4_IDBA_re-assembly_contigs.fa_assembly.RAST.CDS.371_mRNA